Metabolic pathways - Serratia sp. Tan611 (part 6 of 9)
KEGG pathway sert01100
Organism: Serratia sp. Tan611 (Prokaryotes > Bacteria > Enterobacteria > Serratia)
The steps and any description are KEGG's general ones. This genome's genes are matched to them by orthology.
Only part of this genome's gene assignments is listed here.

Further reactions:
- 3-Methylbenzyl alcohol <=> 3-Methylbenzaldehyde. 3-Methylbenzyl alcohol + NAD+ <=> 3-Methylbenzaldehyde + NADH + H+ (R05347, EC 1.1.1.90). Catalysed by aryl-alcohol dehydrogenase: geoA.
- Tetracycline <=> Chlortetracycline. Tetracycline + FADH2 + Cl- + Oxygen + H+ <=> Chlortetracycline + FAD + 2 H2O (R11478, EC 1.14.19.49). Catalysed by tetracycline 7-halogenase / FADH2 O2-dependent halogenase: prnC.
- 3,4-Dihydroxy-L-phenylalanine <=> 4,5-seco-Dopa. 3,4-Dihydroxy-L-phenylalanine + Oxygen <=> 4,5-seco-Dopa (R08836, EC 1.13.11.-). Catalysed by 4,5-DOPA dioxygenase extradiol: zupT (TAN611_4191).
- Coproporphyrin III <=> Fe-coproporphyrin III. Fe-coproporphyrin III + 2 H+ <=> Coproporphyrin III + Fe2+ (R11329, EC 4.99.1.9). Catalysed by protoporphyrin/coproporphyrin ferrochelatase: hemH.
- L-Tryptophan <=> L-Formylkynurenine. L-Tryptophan + Oxygen <=> L-Formylkynurenine (R00678, EC 1.13.11.11). Catalysed by tryptophan 2,3-dioxygenase: kynA (TAN611_2996).
- L-Leucine <=> 4-Methyl-2-oxopentanoate. L-Leucine + 2-Oxoglutarate <=> 4-Methyl-2-oxopentanoate + L-Glutamate (R01090, EC 2.6.1.42). Catalysed by branched-chain amino acid aminotransferase: ilvE.
- D-Fructose 6-phosphate <=> D-Mannose 6-phosphate. D-Mannose 6-phosphate <=> D-Fructose 6-phosphate (R00772, EC 5.3.1.8). Catalysed by mannose-6-phosphate isomerase: manA (TAN611_2549).
- Pyruvate <=> L-Alanine. L-Alanine + 2-Oxoglutarate <=> Pyruvate + L-Glutamate (R00258, EC 2.6.1.2). Catalysed by alanine-synthesizing transaminase: yfbQ (TAN611_3301).
- N-Acetyl-L-citrulline <=> L-Citrulline. N-Acetyl-L-citrulline + H2O <=> Acetate + L-Citrulline (R09107, EC 3.5.1.16). Catalysed by acetylornithine deacetylase: TAN611_0593.
- Anthraniloyl-CoA <=> 2-Methylquinolin-4-ol. Anthraniloyl-CoA + 2 Malonyl-CoA <=> 2-Methylquinolin-4-ol + 3 CO2 + 3 CoA (R12049, EC 2.3.1.-). Catalysed by acyl carrier protein: TAN611_3824.
- Indoleglycerol phosphate <=> Indole. Indoleglycerol phosphate <=> Indole + D-Glyceraldehyde 3-phosphate (R02340, EC 4.2.1.20). Catalysed by tryptophan synthase alpha chain: trpA (TAN611_2607).
- Acetate <=> Acetyl-CoA. ATP + Acetate + CoA <=> AMP + Diphosphate + Acetyl-CoA (R00235, EC 6.2.1.1). Catalysed by acetyl-CoA synthetase: acs (TAN611_0276).
- 5,10-Methylenetetrahydrofolate <=> 5-Methyltetrahydrofolate. 5-Methyltetrahydrofolate + NAD+ <=> 5,10-Methylenetetrahydrofolate + NADH + H+ (R07168, EC 1.5.1.54). Catalysed by methylenetetrahydrofolate reductase (NADH): metF (TAN611_4655).
- L-4-Hydroxyphenylglycine + L-Arginine + L-Serine <=> Nocardicin G. 5 ATP + 3 L-4-Hydroxyphenylglycine + L-Arginine + L-Serine + H2O <=> 5 AMP + 5 Diphosphate + Nocardicin G + L-4-Hydroxyphenylglycyl-L-arginine (R10880). Catalysed by MbtH protein: mbtH (TAN611_2171), mbtH (TAN611_3416).
- L-Lysine <=> Cadaverine. L-Lysine <=> Cadaverine + CO2 (R00462, EC 4.1.1.18). Catalysed by lysine decarboxylase: cadA (TAN611_3724).
- Thiamin monophosphate <=> Thiamine. Thiamin monophosphate + H2O <=> Thiamine + Orthophosphate (R02135, EC 3.1.3.100). Catalysed by ribosome biogenesis GTPase / thiamine phosphate phosphatase: rsgA (TAN611_0387).
- Urate <=> 5-Hydroxyisourate. Urate + NADH + H+ + Oxygen <=> 5-Hydroxyisourate + NAD+ + H2O (R09514, EC 1.14.13.113). Catalysed by FAD-dependent urate hydroxylase: hpxO (TAN611_1819).
- Nicotinate <=> 6-Hydroxynicotinate. Nicotinate + H2O + 2 Ferricytochrome <=> 6-Hydroxynicotinate + 2 Ferrocytochrome + 2 H+ (R09473, EC 1.17.2.1). Catalysed by nicotinate dehydrogenase subunit A: nicA (TAN611_1843).
- (Gal)1 (GlcNAc)2 (S)1 <=> (Gal)1 (GlcNAc)1 (S)1. G13074 + H2O <=> G01391 + N-Acetyl-D-glucosamine (R07809, EC 3.2.1.52). Catalysed by hexosaminidase: TAN611_0523, chb (TAN611_1217).
- (Gal)1 (GlcNAc)2 (S)2 <=> (Gal)1 (GlcNAc)1 (S)1. G13073 + H2O <=> G01391 + N-Acetyl-D-glucosamine 6-sulfate (R07810, EC 3.2.1.52). Catalysed by hexosaminidase: TAN611_0523, chb.
- S-Adenosyl-L-homocysteine <=> S-Ribosyl-L-homocysteine. S-Adenosyl-L-homocysteine + H2O <=> S-Ribosyl-L-homocysteine + Adenine (R00194, EC 3.2.2.9). Catalysed by adenosylhomocysteine nucleosidase: pfs.
- 7,8-Dihydroneopterin 3'-triphosphate <=> 6-Pyruvoyltetrahydropterin. 7,8-Dihydroneopterin 3'-triphosphate <=> 6-Pyruvoyltetrahydropterin + Triphosphate (R04286, EC 4.2.3.12). Catalysed by 6-pyruvoyltetrahydropterin/6-carboxytetrahydropterin synthase: ygcM.
- Ammonia <=> L-Glutamine. ATP + L-Glutamate + Ammonia <=> ADP + Orthophosphate + L-Glutamine (R00253, EC 6.3.1.2). Catalysed by glutamine synthetase: glnA (TAN611_4759).
- Chorismate <=> Anthranilate. Chorismate + Ammonia <=> Anthranilate + Pyruvate + H2O (R00985, EC 4.1.3.27). Catalysed by anthranilate synthase component I: trpE (TAN611_2602).
- Chorismate <=> Anthranilate. Chorismate + L-Glutamine <=> Anthranilate + Pyruvate + L-Glutamate (R00986, EC 4.1.3.27). Catalysed by anthranilate synthase component I: trpE.
- Indoleglycerol phosphate <=> L-Tryptophan. L-Serine + Indoleglycerol phosphate <=> L-Tryptophan + D-Glyceraldehyde 3-phosphate + H2O (R02722, EC 4.2.1.20). Catalysed by tryptophan synthase alpha chain: trpA.
- (2R)-3-Sulfolactate <=> 3-Sulfopyruvate. (2R)-3-Sulfolactate + NAD+ <=> 3-Sulfopyruvate + NADH + H+ (R07136, EC 1.1.1.37). Catalysed by malate dehydrogenase: mdh.
- 3-Oxopropanoate <=> Acetyl-CoA. 3-Oxopropanoate + CoA + NAD+ <=> Acetyl-CoA + CO2 + NADH + H+ (R00705, EC 1.2.1.18, 1.2.1.27). Catalysed by malonate-semialdehyde dehydrogenase (acetylating) / methylmalonate-semialdehyde dehydrogenase: bauC (TAN611_4584).
- 3-Oxopropanoate <=> Acetyl-CoA. 3-Oxopropanoate + CoA + NADP+ <=> Acetyl-CoA + CO2 + NADPH + H+ (R00706, EC 1.2.1.18). Catalysed by malonate-semialdehyde dehydrogenase (acetylating) / methylmalonate-semialdehyde dehydrogenase: bauC.
- O-Phospho-L-homoserine <=> L-Threonine. O-Phospho-L-homoserine + H2O <=> L-Threonine + Orthophosphate (R01466, EC 4.2.3.1). Catalysed by threonine synthase: thrC (TAN611_0703).
- Reduced FMN <=> FMN. Reduced FMN + NAD+ <=> FMN + NADH + H+ (R05705, EC 1.5.1.36, 1.5.1.39, 1.5.1.41). Catalysed by flavin reductase (NADH): rutF (TAN611_0649); NAD(P)H-flavin reductase: fre (TAN611_0228); FMN reductase [NAD(P)H]: nfrA (TAN611_4163); flavin-dependent trigonelline monooxygenase, reductase component: tgnA (TAN611_1365).
- L-Ribulose 5-phosphate <=> D-Xylulose 5-phosphate (R05850, EC 5.1.3.4). Catalysed by L-ribulose-5-phosphate 4-epimerase: araD (TAN611_2579).
- Acetyl-CoA + Malonyl-[acyl-carrier protein] <=> Acetoacetyl-[acp]. Acetyl-CoA + Malonyl-[acyl-carrier protein] <=> Acetoacetyl-[acp] + CoA + CO2 (R10707, EC 2.3.1.180). Catalysed by 3-oxoacyl-[acyl-carrier-protein] synthase III: fabH (TAN611_1984).
- 1-Dephospho-KDO2-lipid A <=> 1-PEtN-KDO2-lipid A. Phosphatidylethanolamine + 1-Dephospho-KDO2-lipid A <=> Diacylglycerol + 1-PEtN-KDO2-lipid A (R12202, EC 2.7.8.43). Catalysed by lipid A ethanolaminephosphotransferase: eptA (TAN611_2219).
- 8-Amino-7-(carboxyamino)nonanoate <=> Dethiobiotin. 8-Amino-7-(carboxyamino)nonanoate + ATP <=> Dethiobiotin + ADP + Orthophosphate (R12934, EC 6.3.3.3). Catalysed by dethiobiotin synthetase: bioD, ynfK.
- Decaprenol phosphate + UDP-N-acetyl-D-glucosamine <=> GlcNAc-pyrophosphoryldecaprenol. UDP-N-acetyl-D-glucosamine + Decaprenol phosphate <=> UMP + GlcNAc-pyrophosphoryldecaprenol (R12075, EC 2.7.8.35). Catalysed by UDP-GlcNAc:undecaprenyl-phosphate/decaprenyl-phosphate GlcNAc-1-phosphate transferase: rfe (TAN611_0124), wecA (TAN611_2864).
- 6-Phospho-D-gluconate <=> 2-Dehydro-3-deoxy-6-phospho-D-gluconate. 6-Phospho-D-gluconate <=> 2-Dehydro-3-deoxy-6-phospho-D-gluconate + H2O (R02036, EC 4.2.1.12). Catalysed by phosphogluconate dehydratase: edd (TAN611_4416).
- (S)-Malate <=> Pyruvate + CO2. (S)-Malate + NADP+ <=> Pyruvate + CO2 + NADPH + H+ (R00216, EC 1.1.1.40). Catalysed by malate dehydrogenase (oxaloacetate-decarboxylating)(NADP+): maeB (TAN611_3452).
- sn-Glycerol 3-phosphate <=> 1-Acyl-sn-glycerol 3-phosphate. sn-Glycerol 3-phosphate + Acyl-CoA <=> 1-Acyl-sn-glycerol 3-phosphate + CoA (R00851, EC 2.3.1.15). Catalysed by glycerol-3-phosphate O-acyltransferase: plsB (TAN611_4394).
- (S)-1-Pyrroline-5-carboxylate <=> L-Proline. L-Proline + NAD+ <=> (S)-1-Pyrroline-5-carboxylate + NADH + H+ (R01248, EC 1.5.1.2). Catalysed by pyrroline-5-carboxylate reductase: proC.
- 1,6-Anhydro-N-acetyl-beta-muramate <=> N-Acetylmuramic acid 6-phosphate. ATP + 1,6-Anhydro-N-acetyl-beta-muramate + H2O <=> ADP + N-Acetylmuramic acid 6-phosphate (R12755, EC 2.7.1.170). Catalysed by anhydro-N-acetylmuramic acid kinase: anmK (TAN611_2231).
- dTDP-4-oxo-6-deoxy-D-glucose <=> dTDP-4-amino-4,6-dideoxy-D-galactose. dTDP-4-amino-4,6-dideoxy-D-galactose + 2-Oxoglutarate <=> dTDP-4-oxo-6-deoxy-D-glucose + L-Glutamate (R04438, EC 2.6.1.59). Catalysed by dTDP-4-amino-4,6-dideoxygalactose transaminase: rffA (TAN611_0129).
- Prephenate <=> L-Arogenate. Oxaloacetate + L-Arogenate <=> L-Aspartate + Prephenate (R01731, EC 2.6.1.57). Catalysed by aromatic-amino-acid transaminase: tyrB.
- Benzyl alcohol <=> Benzaldehyde. Benzyl alcohol + NAD+ <=> Benzaldehyde + NADH + H+ (R01763, EC 1.1.1.90). Catalysed by aryl-alcohol dehydrogenase: geoA.
- L-Ornithine <=> D-Ornithine (R00672, EC 5.1.1.10). Catalysed by amino-acid racemase: ygeA.
- L-Arogenate <=> L-Phenylalanine. L-Arogenate <=> L-Phenylalanine + H2O + CO2 (R00691, EC 4.2.1.51, 4.2.1.91). Catalysed by cyclohexadienyl dehydratase: pheC; chorismate mutase / prephenate dehydratase: pheA.
- N-Acetyl-D-glucosamine <=> N-Acetyl-D-glucosamine 6-phosphate. ATP + N-Acetyl-D-glucosamine <=> ADP + N-Acetyl-D-glucosamine 6-phosphate (R01201, EC 2.7.1.59). Catalysed by N-acetylglucosamine kinase: ycfX (TAN611_2012).
- L-Ornithine <=> Putrescine. L-Ornithine <=> Putrescine + CO2 (R00670, EC 4.1.1.17). Catalysed by ornithine decarboxylase: speC (TAN611_4017).
- Nitrite <=> Ammonia. Ammonia + 3 NADP+ + 2 H2O <=> Nitrite + 3 NADPH + 3 H+ (R00789, EC 1.7.1.4). Catalysed by nitrite reductase [NAD(P)H]: bedA.
- UDP-N-acetyl-alpha-D-glucosamine <=> UDP-N-acetyl-D-mannosamine (R00420, EC 5.1.3.14). Catalysed by UDP-N-acetylglucosamine 2-epimerase (non-hydrolysing): rffE (TAN611_0126).
- Ubiquinone + NADH + H+ => Ubiquinol + NAD+. Ubiquinone + NADH + H+ + 4 H+ <=> Ubiquinol + NAD+ + 4 H+ (R11945, EC 7.1.1.2). Catalysed by NADH-quinone oxidoreductase subunit A: nuoA (TAN611_3298); NADH-quinone oxidoreductase subunit B: nuoB (TAN611_3297); NADH-quinone oxidoreductase subunit E: nuoE (TAN611_3295); NADH-quinone oxidoreductase subunit F: nuoF (TAN611_3294); NADH-quinone oxidoreductase subunit G: nuoG (TAN611_3293); NADH-quinone oxidoreductase subunit H: nuoH (TAN611_3292); NADH-quinone oxidoreductase subunit I: nuoI (TAN611_3291); NADH-quinone oxidoreductase subunit J: nuoJ (TAN611_3290); NADH-quinone oxidoreductase subunit K: nuoK (TAN611_3289); NADH-quinone oxidoreductase subunit L: nuoL (TAN611_3288); NADH-quinone oxidoreductase subunit M: nuoM (TAN611_3287); NADH-quinone oxidoreductase subunit N: nuoN (TAN611_3286).
- D-Ribose 5-phosphate <=> 5-Phospho-alpha-D-ribose 1-diphosphate. ATP + D-Ribose 5-phosphate <=> AMP + 5-Phospho-alpha-D-ribose 1-diphosphate (R01049, EC 2.7.6.1). Catalysed by ribose-phosphate pyrophosphokinase: TAN611_4488.
- 2-Oxoadipate <=> Glutaryl-CoA. 2-Oxoadipate + CoA + NAD+ <=> Glutaryl-CoA + CO2 + NADH + H+ (R01933, EC 1.2.1.-). Catalysed by dihydrolipoyl dehydrogenase: lpd; 2-oxoglutarate dehydrogenase E2 component (dihydrolipoamide succinyltransferase): sucB.
- 3-Oxostearoyl-[acp] <=> (3R)-3-Hydroxyoctadecanoyl-[acyl-carrier protein]. 3-Oxostearoyl-[acp] + NADPH + H+ <=> (3R)-3-Hydroxyoctadecanoyl-[acyl-carrier protein] + NADP+ (R07763, EC 1.1.1.100). Catalysed by 3-oxoacyl-[acyl-carrier protein] reductase: TAN611_0637.
- (3R)-3-Hydroxyoctadecanoyl-[acyl-carrier protein] <=> (2E)-Octadecenoyl-[acp]. (3R)-3-Hydroxyoctadecanoyl-[acyl-carrier protein] <=> (2E)-Octadecenoyl-[acp] + H2O (R07764, EC 2.3.1.-, 4.2.1.-). Catalysed by 3-hydroxyacyl-[acyl-carrier-protein] dehydratase: fabZ.
- Octanoic acid <=> [Lipoyl-carrier protein E2]-N6-octanoyl-L-lysine. ATP + Octanoic acid + Lipoyl-carrier protein E2 <=> [Lipoyl-carrier protein E2]-N6-octanoyl-L-lysine + AMP + Diphosphate (R12429, EC 6.3.1.20). Catalysed by lipoate---protein ligase: lplA (TAN611_2155).
- Retinol <=> Retinal. Retinol + NAD+ <=> Retinal + NADH + H+ (R02124, EC 1.1.1.1). Catalysed by S-(hydroxymethyl)glutathione dehydrogenase / alcohol dehydrogenase: frmA (TAN611_1585); alcohol dehydrogenase, propanol-preferring: adhP (TAN611_4405).
- CoA <=> Acyl-carrier protein. CoA + Apo-[acyl-carrier protein] <=> Adenosine 3',5'-bisphosphate + Acyl-carrier protein (R01625, EC 2.7.8.7). Catalysed by holo-[acyl-carrier protein] synthase: acpS (TAN611_2367), acpS (TAN611_3627).
- Acyl-carrier protein <=> Pantetheine 4'-phosphate. Acyl-carrier protein + H2O <=> Pantetheine 4'-phosphate + Apo-[acyl-carrier protein] (R01623, EC 3.1.4.14). Catalysed by acyl carrier protein phosphodiesterase: acpH (TAN611_1051).
- Pantetheine 4'-phosphate <=> Dephospho-CoA. Dephospho-CoA + H2O <=> Pantetheine 4'-phosphate + AMP (R03036, EC 3.6.1.9). Catalysed by nucleoside triphosphate diphosphatase: mazG (TAN611_0819).
- (S)-3-Hydroxybutanoyl-CoA <=> (R)-3-Hydroxybutanoyl-CoA (R03276, EC 5.1.2.3). Catalysed by 3-hydroxyacyl-CoA dehydrogenase / enoyl-CoA hydratase / 3-hydroxybutyryl-CoA epimerase: yfcX; 3-hydroxyacyl-CoA dehydrogenase / enoyl-CoA hydratase / 3-hydroxybutyryl-CoA epimerase / enoyl-CoA isomerase: fadB.
- 3-Oxopropanoate <=> beta-Alanine. beta-Alanine + 2-Oxoglutarate <=> 3-Oxopropanoate + L-Glutamate (R00908, EC 2.6.1.19). Catalysed by 4-aminobutyrate aminotransferase: puuE.
- Propanoyl-CoA <=> Propanoyl phosphate. Propanoyl-CoA + Orthophosphate <=> Propanoyl phosphate + CoA (R00921, EC 2.3.1.8). Catalysed by phosphate acetyltransferase: pta; putative phosphotransacetylase: pduL.
- Propanoyl-CoA <=> 2-Methylacetoacetyl-CoA. Propanoyl-CoA + Acetyl-CoA <=> CoA + 2-Methylacetoacetyl-CoA (R00927, EC 2.3.1.16). Catalysed by acetyl-CoA acyltransferase: fadA, yfcY.
- 2,5-Dichloro-4-oxohex-2-enedioate <=> 2,5-Dichloro-carboxymethylenebut-2-en-4-olide. 2,5-Dichloro-carboxymethylenebut-2-en-4-olide + H2O <=> 2,5-Dichloro-4-oxohex-2-enedioate (R06835, EC 3.1.1.45). Catalysed by carboxymethylenebutenolidase: ysgA (TAN611_0212).
- Fumarate <=> L-Aspartate. L-Aspartate <=> Fumarate + Ammonia (R00490, EC 4.3.1.1). Catalysed by aspartate ammonia-lyase: aspA (TAN611_0372).
- L-Glutamate <=> L-Glutamine. L-Glutamine + H2O <=> L-Glutamate + Ammonia (R00256, EC 3.5.1.2, 6.3.5.5). Catalysed by glutaminase: yneH (TAN611_4011); carbamoyl-phosphate synthase large subunit: carB; carbamoyl-phosphate synthase small subunit: carA.
- 2-Oxoglutaramate <=> 2-Oxoglutarate. 2-Oxoglutaramate + H2O <=> 2-Oxoglutarate + Ammonia (R00269, EC 3.5.1.3). Catalysed by omega-amidase: yafV (TAN611_0947).
- L-Glutamate <=> D-Glutamate (R00260, EC 5.1.1.3). Catalysed by glutamate racemase: murI (TAN611_4640).
- 2-Oxoglutarate <=> L-Glutamate. 2 L-Glutamate + NADP+ <=> L-Glutamine + 2-Oxoglutarate + NADPH + H+ (R00114, EC 1.4.1.13). Catalysed by glutamate synthase (NADPH) large chain: gltB; glutamate synthase (NADPH) small chain: gltD.
- L-Glutamate <=> (S)-1-Pyrroline-5-carboxylate. (S)-1-Pyrroline-5-carboxylate + NAD+ + 2 H2O <=> L-Glutamate + NADH + H+ (R00707, EC 1.2.1.88). Catalysed by RHH-type transcriptional regulator, proline utilization regulon repressor / proline dehydrogenase / delta 1-pyrroline-5-carboxylate dehydrogenase: putA.
- 2-Oxoglutarate <=> L-Glutamate. L-Glutamate + NAD+ + H2O <=> 2-Oxoglutarate + Ammonia + NADH + H+ (R00243, EC 1.4.1.3). Catalysed by glutamate dehydrogenase (NAD(P)+): gdhA.
- 2-Hydroxy-3-oxopropanoate <=> 2-Dehydro-3-deoxy-D-glucarate. 2-Hydroxy-3-oxopropanoate + Pyruvate <=> 2-Dehydro-3-deoxy-D-glucarate (R03277, EC 4.1.2.20). Catalysed by 2-dehydro-3-deoxyglucarate aldolase: garL (TAN611_0813).
- Glyoxylate <=> Glycolate. Glycolate + NADP+ <=> Glyoxylate + NADPH + H+ (R00465, EC 1.1.1.79). Catalysed by glyoxylate/hydroxypyruvate/2-ketogluconate reductase: tiaE; glyoxylate/hydroxypyruvate reductase: ycdW.
- (4R)-4-Hydroxy-2-oxoglutarate <=> L-erythro-4-Hydroxyglutamate. L-erythro-4-Hydroxyglutamate + 2-Oxoglutarate <=> (4R)-4-Hydroxy-2-oxoglutarate + L-Glutamate (R05052, EC 2.6.1.1). Catalysed by aspartate aminotransferase: aspC.
- L-erythro-4-Hydroxyglutamate <=> L-1-Pyrroline-3-hydroxy-5-carboxylate. L-1-Pyrroline-3-hydroxy-5-carboxylate + NAD+ + 2 H2O <=> L-erythro-4-Hydroxyglutamate + NADH + H+ (R04444, EC 1.2.1.88). Catalysed by RHH-type transcriptional regulator, proline utilization regulon repressor / proline dehydrogenase / delta 1-pyrroline-5-carboxylate dehydrogenase: putA.
- L-erythro-4-Hydroxyglutamate <=> L-1-Pyrroline-3-hydroxy-5-carboxylate. L-1-Pyrroline-3-hydroxy-5-carboxylate + NADP+ + 2 H2O <=> L-erythro-4-Hydroxyglutamate + NADPH + H+ (R04445, EC 1.2.1.88). Catalysed by RHH-type transcriptional regulator, proline utilization regulon repressor / proline dehydrogenase / delta 1-pyrroline-5-carboxylate dehydrogenase: putA.
- L-erythro-4-Hydroxyglutamate <=> L-4-Hydroxyglutamate semialdehyde. L-erythro-4-Hydroxyglutamate + NADH + H+ <=> L-4-Hydroxyglutamate semialdehyde + NAD+ + H2O (R05051, EC 1.2.1.88). Catalysed by RHH-type transcriptional regulator, proline utilization regulon repressor / proline dehydrogenase / delta 1-pyrroline-5-carboxylate dehydrogenase: putA.
- Glycolaldehyde <=> Glycolate. Glycolaldehyde + NAD+ + H2O <=> Glycolate + NADH + H+ (R01333, EC 1.2.1.21). Catalysed by lactaldehyde dehydrogenase / glycolaldehyde dehydrogenase: Vejahgd (TAN611_2413).
- Pyridoxine <=> Pyridoxine phosphate. ATP + Pyridoxine <=> ADP + Pyridoxine phosphate (R01909, EC 2.7.1.35). Catalysed by pyridoxine kinase: pdxY (TAN611_2235), pdxK (TAN611_2330).
- Hydroxypyruvate <=> 2-Hydroxy-3-oxopropanoate (R01394, EC 5.3.1.22). Catalysed by hydroxypyruvate isomerase: TAN611_2495.
- Glycine <=> L-2-Amino-3-oxobutanoic acid. Acetyl-CoA + Glycine <=> CoA + L-2-Amino-3-oxobutanoic acid (R00371, EC 2.3.1.29). Catalysed by glycine C-acetyltransferase: kbl (TAN611_4694).
- Glycine <=> L-Threonine. L-Threonine <=> Glycine + Acetaldehyde (R00751, EC 4.1.2.48). Catalysed by threonine aldolase: ltaE (TAN611_1698).
- L-Threonine <=> L-2-Amino-3-oxobutanoic acid. L-Threonine + NAD+ <=> L-2-Amino-3-oxobutanoic acid + NADH + H+ (R01465, EC 1.1.1.103). Catalysed by threonine 3-dehydrogenase: tdh (TAN611_4693).
- Ammonia <=> Hydroxylamine. Ammonia + NAD+ + H2O <=> Hydroxylamine + NADH + H+ (R00143, EC 1.7.99.1). Catalysed by hydroxylamine reductase: hcp (TAN611_1701).
- Carbamoyl phosphate + Oxamate <=> Oxalureate. Carbamoyl phosphate + Oxamate <=> Orthophosphate + Oxalureate (R02937, EC 2.1.3.5). Catalysed by oxamate carbamoyltransferase: atzE (TAN611_1831).
- Pyruvate <=> (S)-Lactate. (S)-Lactate + 2 Ferricytochrome c <=> Pyruvate + 2 Ferrocytochrome c + 2 H+ (R00196, EC 1.1.2.3). Catalysed by L-lactate dehydrogenase (cytochrome): lldD (TAN611_3836).
- Acetate <=> Acetyl adenylate. ATP + Acetate <=> Diphosphate + Acetyl adenylate (R00316, EC 6.2.1.1). Catalysed by acetyl-CoA synthetase: acs.
- Acetyl adenylate <=> Acetyl-CoA. Acetyl adenylate + CoA <=> AMP + Acetyl-CoA (R00236, EC 6.2.1.1). Catalysed by acetyl-CoA synthetase: acs.
- Acetaldehyde <=> Acetate. Acetaldehyde + NAD+ + H2O <=> Acetate + NADH + H+ (R00710, EC 1.2.1.3). Catalysed by alcohol / (R,R)-butanediol / aldehyde dehydrogenase: adh (TAN611_1793).
- Acetaldehyde <=> Phosphonoacetaldehyde. Phosphonoacetaldehyde + H2O <=> Acetaldehyde + Orthophosphate (R00747, EC 3.11.1.1). Catalysed by phosphonoacetaldehyde hydrolase: phnX (TAN611_2110).
- Methylphosphonate <=> alpha-D-Ribose 1-methylphosphonate 5-triphosphate. ATP + Methylphosphonate <=> alpha-D-Ribose 1-methylphosphonate 5-triphosphate + Adenine (R10185, EC 2.7.8.37). Catalysed by alpha-D-ribose 1-methylphosphonate 5-triphosphate synthase subunit PhnL: phnL (TAN611_0503); alpha-D-ribose 1-methylphosphonate 5-triphosphate synthase subunit PhnH: phnH (TAN611_0507); alpha-D-ribose 1-methylphosphonate 5-triphosphate synthase subunit PhnG: phnG (TAN611_0508).
- alpha-D-Ribose 1-methylphosphonate 5-triphosphate <=> alpha-D-Ribose 1-methylphosphonate 5-phosphate. alpha-D-Ribose 1-methylphosphonate 5-triphosphate + H2O <=> alpha-D-Ribose 1-methylphosphonate 5-phosphate + Diphosphate (R10186, EC 3.6.1.63). Catalysed by alpha-D-ribose 1-methylphosphonate 5-triphosphate diphosphatase: phnM (TAN611_0502).
- alpha-D-Ribose 1,2-cyclic phosphate 5-phosphate <=> D-Ribose 1,5-bisphosphate. alpha-D-Ribose 1,2-cyclic phosphate 5-phosphate + H2O <=> D-Ribose 1,5-bisphosphate (R10205, EC 3.1.4.55). Catalysed by phosphoribosyl 1,2-cyclic phosphate phosphodiesterase: phnP (TAN611_0500).
- D-Ribose 1,5-bisphosphate <=> 5-Phospho-alpha-D-ribose 1-diphosphate. D-Ribose 1,5-bisphosphate + ATP <=> 5-Phospho-alpha-D-ribose 1-diphosphate + ADP (R06836, EC 2.7.4.23). Catalysed by ribose 1,5-bisphosphokinase: phnN (TAN611_0501).
- Methylglyoxal <=> Pyruvate. Methylglyoxal + NAD+ + H2O <=> Pyruvate + NADH + H+ (R00203, EC 1.2.1.22). Catalysed by lactaldehyde dehydrogenase / glycolaldehyde dehydrogenase: Vejahgd.
- Acetyl phosphate <=> Acetate. Acetyl phosphate + H2O <=> Acetate + Orthophosphate (R00317, EC 3.6.1.7). Catalysed by acylphosphatase: yccX (TAN611_1791).
- Pyruvate <=> Acetyl-CoA. Acetyl-CoA + Formate <=> CoA + Pyruvate (R00212, EC 2.3.1.54). Catalysed by formate C-acetyltransferase: pflB (TAN611_1725).
- Pyruvate <=> (R)-Lactate. (R)-Lactate + NAD+ <=> Pyruvate + NADH + H+ (R00704, EC 1.1.1.28). Catalysed by D-lactate dehydrogenase (quinone): dld (TAN611_1347); D-lactate dehydrogenase: ldhA (TAN611_2297).
- Pyruvate <=> L-Cysteine. L-Cysteine + H2O <=> Hydrogen sulfide + Pyruvate + Ammonia (R00782, EC 4.4.1.1, 4.4.1.13). Catalysed by cystathionine gamma-lyase: metC; cysteine-S-conjugate beta-lyase: metC.
- L-Cystine <=> Thiocysteine. L-Cystine + H2O <=> Pyruvate + Ammonia + Thiocysteine (R02408, EC 4.4.1.1, 4.4.1.13). Catalysed by cystathionine gamma-lyase: metC; cysteine-S-conjugate beta-lyase: metC.
- L-Cysteate <=> 3-Sulfopyruvate. L-Cysteate + 2-Oxoglutarate <=> 3-Sulfopyruvate + L-Glutamate (R02433, EC 2.6.1.1). Catalysed by aspartate aminotransferase: aspC.
- D-Alanine <=> D-Alanyl-D-alanine. ATP + 2 D-Alanine <=> ADP + Orthophosphate + D-Alanyl-D-alanine (R01150, EC 6.3.2.4). Catalysed by D-alanine-D-alanine ligase: ddlB (TAN611_0781), ddlA (TAN611_1350).
- Pyruvate <=> Mercaptopyruvate. Mercaptopyruvate + Thioredoxin <=> Hydrogen sulfide + Pyruvate + Thioredoxin disulfide (R03105, EC 2.8.1.2). Catalysed by thiosulfate/3-mercaptopyruvate sulfurtransferase: sseA (TAN611_1399).
- L-Cysteine <=> D-Cysteine (R00903, EC 5.1.1.10). Catalysed by amino-acid racemase: ygeA.
- D-Cysteine <=> Pyruvate. D-Cysteine + H2O <=> Hydrogen sulfide + Ammonia + Pyruvate (R01874, EC 4.4.1.15). Catalysed by D-cysteine desulfhydrase: yedO (TAN611_2891).
- Pyruvate <=> Acetate. Pyruvate + Ubiquinone + H2O <=> Acetate + Ubiquinol + CO2 (R03145, EC 1.2.5.1). Catalysed by pyruvate dehydrogenase (quinone): poxB (TAN611_1699).
- 3-Sulfinylpyruvate <=> 3-Sulfino-L-alanine. 3-Sulfino-L-alanine + 2-Oxoglutarate <=> 3-Sulfinylpyruvate + L-Glutamate (R02619, EC 2.6.1.1). Catalysed by aspartate aminotransferase: aspC.
- L-Cysteine + [Enzyme]-cysteine <=> [Enzyme]-S-sulfanylcysteine. [Enzyme]-cysteine + L-Cysteine <=> [Enzyme]-S-sulfanylcysteine + L-Alanine (R07460, EC 2.8.1.7). Catalysed by cysteine desulfurase: iscS (TAN611_3600), iscS (TAN611_4119).
- Pyruvate <=> (R)-Lactate. (R)-Lactate + Quinone <=> Pyruvate + Hydroquinone (R11591, EC 1.1.5.12). Catalysed by D-lactate dehydrogenase (quinone): dld.
- Mercaptopyruvate <=> L-Cysteine. L-Cysteine + 2-Oxoglutarate <=> Mercaptopyruvate + Glutamate (R00896, EC 2.6.1.1). Catalysed by aspartate aminotransferase: aspC.
- Methylglyoxal <=> Hydroxyacetone. Methylglyoxal + NADPH + H+ <=> Hydroxyacetone + NADP+ (R02528, EC 1.1.1.-). Catalysed by NADP-dependent alcohol dehydrogenase: yqhD (TAN611_4164).
- Phosphoenolpyruvate <=> Pyruvate. Nucleoside triphosphate + Pyruvate <=> NDP + Phosphoenolpyruvate (R02320, EC 2.7.1.40). Catalysed by pyruvate kinase: pykF, pykA.
- Oxaloacetate <=> L-Aspartate. L-Aspartate + H2O + Oxygen <=> Oxaloacetate + Ammonia + Hydrogen peroxide (R00357, EC 1.4.3.16). Catalysed by L-aspartate oxidase: nadB.
- 2-Oxoglutarate <=> Succinyl-CoA. 2-Oxoglutarate + CoA + NAD+ <=> Succinyl-CoA + CO2 + NADH + H+ (R08549, EC 1.2.1.105). Catalysed by 2-oxoglutarate dehydrogenase E1 component: sucA; dihydrolipoyl dehydrogenase: lpd; 2-oxoglutarate dehydrogenase E2 component (dihydrolipoamide succinyltransferase): sucB.
- D-Glutamate <=> D-Glutamine. D-Glutamine + H2O <=> D-Glutamate + Ammonia (R01579, EC 3.5.1.2). Catalysed by glutaminase: yneH.
- L-Glutamine <=> D-Glutamine (R00579, EC 5.1.1.10). Catalysed by amino-acid racemase: ygeA.
- Succinate semialdehyde <=> 2,4-Dihydroxyhept-2-enedioate. Succinate semialdehyde + Pyruvate <=> 2,4-Dihydroxyhept-2-enedioate (R01647, EC 4.1.2.52). Catalysed by 4-hydroxy-2-oxoheptanedioate aldolase: yfaU (TAN611_0645).
- 2-Methylprop-2-enoyl-CoA <=> (S)-3-Hydroxyisobutyryl-CoA. 2-Methylprop-2-enoyl-CoA + H2O <=> (S)-3-Hydroxyisobutyryl-CoA (R04224, EC 4.2.1.17). Catalysed by enoyl-CoA hydratase: paaF; 3-hydroxyacyl-CoA dehydrogenase / enoyl-CoA hydratase / 3-hydroxybutyryl-CoA epimerase: yfcX; 3-hydroxyacyl-CoA dehydrogenase / enoyl-CoA hydratase / 3-hydroxybutyryl-CoA epimerase / enoyl-CoA isomerase: fadB.
- (S)-Methylmalonate semialdehyde <=> Propanoyl-CoA. (S)-Methylmalonate semialdehyde + CoA + NAD+ <=> Propanoyl-CoA + CO2 + NADH + H+ (R00935, EC 1.2.1.27). Catalysed by malonate-semialdehyde dehydrogenase (acetylating) / methylmalonate-semialdehyde dehydrogenase: bauC.
- (9Z,12Z,15Z)-Octadecatrienoic acid <=> Phosphatidylcholine. Phosphatidylcholine + H2O <=> 1-Acyl-sn-glycero-3-phosphocholine + (9Z,12Z,15Z)-Octadecatrienoic acid (R07859, EC 3.1.1.4). Catalysed by phospholipase A1/A2: pldA (TAN611_0152).
- (9Z,12Z,15Z)-Octadecatrienoic acid <=> Phosphatidylcholine. Phosphatidylcholine + H2O <=> 2-Acyl-sn-glycero-3-phosphocholine + (9Z,12Z,15Z)-Octadecatrienoic acid (R07860, EC 3.1.1.32). Catalysed by phospholipase A1/A2: pldA.
- D-Phenylalanine <=> Phenylpyruvate. D-Phenylalanine + H2O + Quinone <=> Phenylpyruvate + Ammonia + Hydroquinone (R01374, EC 1.4.5.1). Catalysed by D-amino-acid dehydrogenase: dadA (TAN611_2671).
- Phenylacetic acid <=> Phenylacetaldehyde. Phenylacetaldehyde + NAD+ + H2O <=> Phenylacetic acid + NADH + H+ (R02536, EC 1.2.1.39). Catalysed by phenylacetaldehyde dehydrogenase: feaB (TAN611_1005).
- L-Phenylalanine <=> N-Acetyl-L-phenylalanine. Acetyl-CoA + L-Phenylalanine <=> CoA + N-Acetyl-L-phenylalanine (R00693, EC 2.3.1.53). Catalysed by L-phenylalanine/L-methionine N-acetyltransferase: yhhY (TAN611_4575).
- L-Phenylalanine <=> 2-Phenylacetamide. L-Phenylalanine + Oxygen <=> 2-Phenylacetamide + CO2 (R00698, EC 1.11.1.21). Catalysed by catalase-peroxidase: katG (TAN611_2167).
- 4-Hydroxyphenylglyoxylate <=> L-4-Hydroxyphenylglycine. 4-Hydroxyphenylglyoxylate + L-Tyrosine <=> L-4-Hydroxyphenylglycine + 3-(4-Hydroxyphenyl)pyruvate (R06626, EC 2.6.1.103). Catalysed by (S)-3,5-dihydroxyphenylglycine transaminase: TAN611_2503.
- 4-Hydroxyphenylacetaldehyde <=> 4-Hydroxyphenylacetate. 4-Hydroxyphenylacetaldehyde + NAD+ + H2O <=> 4-Hydroxyphenylacetate + NADH + H+ (R02695, EC 1.2.1.39). Catalysed by phenylacetaldehyde dehydrogenase: feaB.
- 4-Hydroxyphenylacetate <=> 3,4-Dihydroxyphenylacetate. 4-Hydroxyphenylacetate + Oxygen + NADH + H+ <=> 3,4-Dihydroxyphenylacetate + NAD+ + H2O (R02698, EC 1.14.14.9). Catalysed by 4-hydroxyphenylacetate 3-monooxygenase: hpaB (TAN611_0648); flavin reductase (NADH): rutF.
- Mandelonitrile <=> Prunasin. Prunasin + H2O <=> Mandelonitrile + D-Glucose (R02558, EC 3.2.1.21). Catalysed by beta-glucosidase: bglX (TAN611_1355).
- Prunasin <=> Amygdalin. Prunasin + D-Glucose <=> Amygdalin + H2O (R02985, EC 3.2.1.21). Catalysed by beta-glucosidase: bglX.
- Quercetin <=> Isoquercitrin. Isoquercitrin + H2O <=> Quercetin + beta-D-Glucose (R13065, EC 3.2.1.21). Catalysed by beta-glucosidase: bglX.
